Cardiolipin Biosynthesis CL(10:0/11:0/12:0/i-22:0) (SMP0175933, PW177625)

Organism: Homo sapiens
Category: Metabolic

Summary
Cardiolipin (CL) is an important component of the inner mitochondrial membrane where it constitutes about 20% of the total lipid composition. It is essential for the optimal function of numerous enzymes that are involved in mitochondrial energy metabolism (Wikipedia). Cardiolipin biosynthesis occurs mainly in the mitochondria, but there also exists an alternative synthesis route for CDP-diacylglycerol that takes place in the endoplasmic reticulum. This second route may supplement this pathway. All membrane-localized enzymes are coloured dark green in the image. First, dihydroxyacetone phosphate (or glycerone phosphate) from glycolysis is used by the cytosolic enzyme glycerol-3-phosphate dehydrogenase [NAD(+)] to synthesize sn-glycerol 3-phosphate. Second, the mitochondrial outer membrane enzyme glycerol-3-phosphate acyltransferase esterifies an acyl-group to the sn-1 position of sn-glycerol 3-phosphate to form 1-acyl-sn-glycerol 3-phosphate (lysophosphatidic acid or LPA). Third, the enzyme 1-acyl-sn-glycerol-3-phosphate acyltransferase converts LPA into phosphatidic acid (PA or 1,2-diacyl-sn-glycerol 3-phosphate) by esterifying an acyl-group to the sn-2 position of the glycerol backbone. PA is then transferred to the inner mitochondrial membrane to continue cardiolipin synthesis. Fourth, magnesium-dependent phosphatidate cytidylyltransferase catalyzes the conversion of PA into CDP-diacylglycerol. Fifth, CDP-diacylglycerol--glycerol-3-phosphate 3-phosphatidyltransferase synthesizes phosphatidylglycerophosphate (PGP). Sixth, phosphatidylglycerophosphatase and protein-tyrosine phosphatase dephosphorylates PGP to form phosphatidylglycerol (PG). Last, cardiolipin synthase catalyzes the synthesis of cardiolipin by transferring a phosphatidyl group from a second CDP-diacylglycerol to PG. It requires a divalent metal cation cofactor.

Proteins
Glycerol-3-phosphate dehydrogenase [NAD(+)], cytoplasmic (GPD1, P21695); 1-Acyl-sn-glycerol-3-phosphate acyltransferase epsilon (AGPAT5, Q9NUQ2); Phosphatidate cytidylyltransferase 2 (CDS2, O95674); CDP-diacylglycerol--glycerol-3-phosphate 3-phosphatidyltransferase, mitochondrial (PGS1, Q32NB8); Phosphatidylglycerophosphatase and protein-tyrosine phosphatase 1 (PTPMT1, Q8WUK0); Cardiolipin synthase (CRLS1, Q9UJA2); Glycerol-3-phosphate acyltransferase

Genes in the diagram
GPAM

Metabolites
Coenzyme A; Cytidine monophosphate; Cytidine triphosphate; Decanoyl-CoA; Dihydroxyacetone phosphate; Glycerol 3-phosphate; Hydrogen Ion; LysoPA(10:0/0:0); NAD; NADH; PG(16:0/16:0); Phosphate; Pyrophosphate; Undecanoyl-CoA; Water

Reactions among these elements
1. Dihydroxyacetone phosphate + NADH => Glycerol 3-phosphate + NAD; enzyme: Glycerol-3-phosphate dehydrogenase [NAD(+)], cytoplasmic (GPD1)
2. Decanoyl-CoA + Glycerol 3-phosphate => Coenzyme A + LysoPA(10:0/0:0); enzyme: Glycerol-3-phosphate acyltransferase (GPAM), glycerol-3-phosphate acyltransferase

References
PMID 16678169, PMID 21173190, PMID 22409430, PMID 18238778, PMID 16460752, PMID 24549054, PMID 7772607, PMID 14702039, PMID 17974005